One subsystem of bin5.fa_assembly.RAST.mdl (vicru93/Community-scale-metabolic-modelling-in-AD), a genome-scale metabolic model of an organism or community that the file does not name: 9 reactions and 19 genes.
The model file names no subsystems; reactions are grouped by the subsystem or pathway that their identifiers have in BiGG, VMH, KEGG or MetaCyc, so a group may be only a fragment of its pathway.

1. Na+/Proline-L symporter
   L-Proline [extracellular space] + Na+ [extracellular space] ⇌ L-Proline [cytosol] + Na+ [cytosol]
   Genes: bin5.fa_assembly.RAST.CDS.1679

2. Na+/glutamate symport
   L-Glutamate [extracellular space] + Na+ [extracellular space] ⇌ L-Glutamate [cytosol] + Na+ [cytosol]
   Genes: bin5.fa_assembly.RAST.CDS.1443 and bin5.fa_assembly.RAST.CDS.1447 and bin5.fa_assembly.RAST.CDS.1447_mRNA

3. acetate reversible transport via proton symport, EC 2.A.1.13.-
   Acetate [extracellular space] + H+ [extracellular space] ⇌ Acetate [cytosol] + H+ [cytosol]
   Genes: bin5.fa_assembly.RAST.CDS.1843 and bin5.fa_assembly.RAST.CDS.1843_mRNA

4. Na+/Acetate symport (periplasm)
   Acetate [extracellular space] + Na+ [extracellular space] ⇌ Acetate [cytosol] + Na+ [cytosol]
   Genes: bin5.fa_assembly.RAST.CDS.1994 and bin5.fa_assembly.RAST.CDS.817 and bin5.fa_assembly.RAST.CDS.817_mRNA and bin5.fa_assembly.RAST.CDS.760 and bin5.fa_assembly.RAST.CDS.760_mRNA and bin5.fa_assembly.RAST.CDS.1994_mRNA

5. D-alanine transport via proton symport, EC 2.A.3.1.-
   H+ [extracellular space] + D-Alanine [extracellular space] ⇌ H+ [cytosol] + D-Alanine [cytosol]
   Genes: bin5.fa_assembly.RAST.CDS.820_mRNA and bin5.fa_assembly.RAST.CDS.1998_mRNA and bin5.fa_assembly.RAST.CDS.1998 and bin5.fa_assembly.RAST.CDS.820

6. Glycine betaine transport via ABC system, EC 3.A.1.12.-
   H2O [cytosol] + ATP [cytosol] + BET [extracellular space] → ADP [cytosol] + Phosphate [cytosol] + H+ [cytosol] + BET [cytosol]
   Genes: bin5.fa_assembly.RAST.CDS.1874 and bin5.fa_assembly.RAST.CDS.1876_mRNA and bin5.fa_assembly.RAST.CDS.1876

7. Crotono-betaine ABC transport
   H2O [cytosol] + ATP [cytosol] + crotonobetaine [extracellular space] → ADP [cytosol] + Phosphate [cytosol] + H+ [cytosol] + crotonobetaine [cytosol]
   Genes: bin5.fa_assembly.RAST.CDS.1876_mRNA and bin5.fa_assembly.RAST.CDS.1876

8. Na+/Propionate symporter (periplasm)
   Propionate [extracellular space] + Na+ [extracellular space] ⇌ Propionate [cytosol] + Na+ [cytosol]
   Genes: bin5.fa_assembly.RAST.CDS.1679

9. L-tryptophan transport in via proton symport, EC 2.A.3.1.-
   L-Tryptophan [extracellular space] + H+ [extracellular space] → L-Tryptophan [cytosol] + H+ [cytosol]

Genes: bin5.fa_assembly.RAST.CDS.1679, bin5.fa_assembly.RAST.CDS.1443, bin5.fa_assembly.RAST.CDS.1447, bin5.fa_assembly.RAST.CDS.1447_mRNA, bin5.fa_assembly.RAST.CDS.1843, bin5.fa_assembly.RAST.CDS.1843_mRNA, bin5.fa_assembly.RAST.CDS.820_mRNA, bin5.fa_assembly.RAST.CDS.1998_mRNA, bin5.fa_assembly.RAST.CDS.1998, bin5.fa_assembly.RAST.CDS.820, bin5.fa_assembly.RAST.CDS.1874, bin5.fa_assembly.RAST.CDS.1876_mRNA, bin5.fa_assembly.RAST.CDS.1876, bin5.fa_assembly.RAST.CDS.1994, bin5.fa_assembly.RAST.CDS.817, bin5.fa_assembly.RAST.CDS.817_mRNA, bin5.fa_assembly.RAST.CDS.760, bin5.fa_assembly.RAST.CDS.760_mRNA, bin5.fa_assembly.RAST.CDS.1994_mRNA

Subsystem: Transport, Inner Membrane